Inorganic Ion Transport and Metabolism in Escherichia coli str. K-12 substr. MG1655
Subsystem of iAF1260b (zakandrewking/Theseus), a genome-scale metabolic model of Escherichia coli str. K-12 substr. MG1655. It holds 105 reactions and 74 genes.

1. silver transport out via proton antiport (AGt3)
   silver [cytosol] + H [extra_organism] → silver [extra_organism] + H [cytosol]
   Genes: cusC [b0572] and cusF [b0573] and cusB [b0574] and cusA [b0575]

2. aerobactin reductase (ARBTNR1)
   2 Aerobactin + Flavin adenine dinucleotide reduced → 2 aerobactin minus Fe3 + Flavin adenine dinucleotide oxidized + 2 Fe2 + 2 H  (cytosol)

3. aerobactin secretion to periplasm (ARBTNtpp)
   aerobactin minus Fe3 [cytosol] + H [periplasm] → H [cytosol] + aerobactin minus Fe3 [periplasm]

4. iron Fe2 transport out via proton antiport periplasm (FE2t3pp)
   Fe2 [cytosol] + H [periplasm] → H [cytosol] + Fe2 [periplasm]
   Genes: fieF [b3915]

5. iron II transport via ABC system periplasm (FE2abcpp)
   Fe2 [periplasm] + H2O [cytosol] + ATP [cytosol] → Phosphate [cytosol] + Fe2 [cytosol] + H [cytosol] + ADP [cytosol]
   Genes: feoB [b3409]

6. iron II transport in via proton symport periplasm (FE2t2pp)
   H [periplasm] + Fe2 [periplasm] → Fe2 [cytosol] + H [cytosol]
   Genes: mntH [b2392]

7. iron 2 transport in via permease no H (FE2tpp)
   Fe2 [periplasm] → Fe2 [cytosol]
   Genes: zupT [b3040]

8. ferroxidase (FEROpp), EC 1.16.3.1
   4 H + 4 Fe2 + O2 → 4 Fe3 + 2 H2O  (periplasm)
   Genes: cueO [b0123]

9. iron III transport via ABC system periplasm to cytoplasm (FE3abcpp), EC 3.6.3.30
   H2O [cytosol] + ATP [cytosol] + Fe3 [periplasm] → Fe3 [cytosol] + Phosphate [cytosol] + H [cytosol] + ADP [cytosol]

10. aerobactin reductase (ARBTNR2)
   2 Aerobactin + Reduced FMN → 2 aerobactin minus Fe3 + 2 Fe2 + 2 H + FMN  (cytosol)

11. aerobactin reductase (ARBTNR3)
   Reduced riboflavin + 2 Aerobactin → Riboflavin + 2 aerobactin minus Fe3 + 2 Fe2 + 2 H  (cytosol)

12. aerobactin Fe loading reaction spontaneous (ARBTNexs)
   aerobactin minus Fe3 + Fe3 → Aerobactin  (extra_organism)
   Genes: none (spontaneous)

13. arsenate reductase (ASR), EC 1.20.4.1
   2 Reduced glutathione + arsenate → Oxidized glutathione + H2O + arsenite  (cytosol)
   Genes: arsC [b3503] and grxB [b1064]

14. calcium Ca2 transport out via proton antiport periplasm (CA2t3pp)
   H [periplasm] + Calcium [cytosol] → Calcium [periplasm] + H [cytosol]
   Genes: chaA [b1216]

15. calcium sodium antiporter 11 (CAt6pp)
   Calcium [cytosol] + Sodium [periplasm] ⇌ Sodium [cytosol] + Calcium [periplasm]
   Genes: yrbG [b3196]

16. chloride transport out via proton antiport 21 periplasm (CLt3_2pp)
   2 Chloride [periplasm] + H [cytosol] → 2 Chloride [cytosol] + H [periplasm]
   Genes: clcA [b0155] or clcB [b1592]

17. Cobalt Co2 ABC transporter periplasm (COBALT2abcpp)
   H2O [cytosol] + Co2 [cytosol] + ATP [cytosol] → Phosphate [cytosol] + H [cytosol] + Co2 [periplasm] + ADP [cytosol]
   Genes: zntA [b3469]

18. cobalt Co2 transport out via proton antiport periplasm (COBALT2t3pp)
   Co2 [cytosol] + H [periplasm] → Co2 [periplasm] + H [cytosol]
   Genes: fieF [b3915] or zitB [b0752]

19. cobalt transport in via permease no H (COBALT2tpp)
   Co2 [periplasm] → Co2 [cytosol]
   Genes: zupT [b3040] or corA [b3816]

20. coprogen Fe III reductase (CPGNR1)
   Flavin adenine dinucleotide reduced + 2 coprogen → 2 Fe2 + Flavin adenine dinucleotide oxidized + 2 coprogen unloaded no Fe III + 2 H  (cytosol)

21. coprogen unloaded secretion (CPGNUtpp)
   coprogen unloaded no Fe III [cytosol] + H [periplasm] → coprogen unloaded no Fe III [periplasm] + H [cytosol]

22. coprogen unloaded secretion extracellular (CPGNUtex)
   coprogen unloaded no Fe III [periplasm] + H [periplasm] → coprogen unloaded no Fe III [extra_organism] + H [cytosol]

23. coprogen Fe loading reaction spontaneaous (CPGNexs)
   Fe3 + coprogen unloaded no Fe III → coprogen  (extra_organism)
   Genes: none (spontaneous)

24. coprogen Fe III reductase (CPGNR2)
   2 coprogen + Reduced FMN → 2 coprogen unloaded no Fe III + 2 Fe2 + 2 H + FMN  (cytosol)

25. coprogen Fe III reductase (CPGNR3)
   Reduced riboflavin + 2 coprogen → Riboflavin + 2 Fe2 + 2 coprogen unloaded no Fe III + 2 H  (cytosol)

26. Copper Cu 1 ABC transporter periplasm (CU1abcpp), EC 3.6.3.54
   H2O [cytosol] + ATP [cytosol] + Cu [cytosol] → Phosphate [cytosol] + H [cytosol] + ADP [cytosol] + Cu [periplasm]
   Genes: copA [b0484]

27. Cuprous Oxidase Cu1 (CU1Opp), EC 1.16.3
   O2 + 4 Cu + 4 H → 4 Cu2 + 2 H2O  (periplasm)
   Genes: cueO [b0123]

28. copper transport in via permease no H (CU2tpp)
   Cu2 [periplasm] → Cu2 [cytosol]
   Genes: zupT [b3040]

29. Copper Cu2 ABC transporter periplasm (CU2abcpp), EC 3.6.3, 3.6.3.4
   H2O [cytosol] + ATP [cytosol] + Cu2 [cytosol] → H [cytosol] + Phosphate [cytosol] + Cu2 [periplasm] + ADP [cytosol]
   Genes: zntA [b3469]

30. Cyanide sulfurtransferase periplasmic (CYANSTpp), EC 2.8.1.1
   Thiosulfate + Hydrogen cyanide → Thiocyanate + Sulfite + H  (periplasm)
   Genes: pspE [b1308]

31. FMNH2 dependent monooxygenase (FDMO), EC 1.14.14.5
   Isethionic acid + Reduced FMN + O2 → H2O + H + FMN + Sulfite + Glycolaldehyde  (cytosol)
   Genes: ssuD [b0935]

32. FMNH2 dependent monooxygenase methanesulfonate (FDMO2), EC 1.14.14.34, 1.14.14.5, 1.14.14.
   methanesulfonate + Reduced FMN + O2 → H2O + Formaldehyde + Sulfite + FMN + H  (cytosol)
   Genes: ssuD [b0935]

33. FMNH2 dependent monooxygenase ethanesulfonate (FDMO3)
   ethanesulfonate + Reduced FMN + O2 → Acetaldehyde + H2O + H + FMN + Sulfite  (cytosol)
   Genes: ssuD [b0935]

34. FMNH2 dependent monooxygenase butanesulfonate (FDMO4), EC 1.14.14.5
   butanesulfonate + Reduced FMN + O2 → H2O + H + Butanal + FMN + Sulfite  (cytosol)
   Genes: ssuD [b0935]

35. FMNH2 dependent monooxygenase sulfoacetate (FDMO6)
   Reduced FMN + O2 + sulfoacetate → H2O + H + FMN + Glyoxylate + Sulfite  (cytosol)
   Genes: ssuD [b0935]

36. iron transport from ferric dicitrate via ABC system periplasm (FE3DCITabcpp)
   H2O [cytosol] + ATP [cytosol] + Fe III dicitrate [periplasm] → Fe3 [cytosol] + Phosphate [cytosol] + H [cytosol] + ADP [cytosol] + 2 Citrate [cytosol]
   Genes: fecB [b4290] and fecC [b4289] and fecD [b4288] and fecE [b4287]

37. ferric 2 3 dihydroxybenzoylserine transport via ABC system periplasm (FE3DHBZSabcpp)
   ferric 2 3 dihydroxybenzoylserine [periplasm] + H2O [cytosol] + ATP [cytosol] → Phosphate [cytosol] + ferric 2 3 dihydroxybenzoylserine [cytosol] + H [cytosol] + ADP [cytosol]
   Genes: fepB [b0592] and fepC [b0588] and fepD [b0590] and fepG [b0589]

38. release of Fe III from ferric 2 3 dihydroxybenzoylserine (FE3DHBZR)
   ferric 2 3 dihydroxybenzoylserine → Fe3 + 2 3 dihydroxybenzoylserine  (cytosol)

39. ferric dicitrate transport via ABC system periplasm (FE3HOXabcpp)
   H2O [cytosol] + ATP [cytosol] + Fe III hydroxamate [periplasm] → Fe III hydroxamate [cytosol] + Phosphate [cytosol] + H [cytosol] + ADP [cytosol]
   Genes: fhuB [b0153] and fhuC [b0151] and fhuD [b0152]

40. Fe III hydroxamate reductase (FE3HOXR1)
   2 Fe III hydroxamate + Flavin adenine dinucleotide reduced → 2 Fe III hydoxamate unloaded + Flavin adenine dinucleotide oxidized + 2 Fe2 + 2 H  (cytosol)

41. Fe III hydroxamate unloaded secretion (FE3HOXUtex)
   Fe III hydoxamate unloaded [cytosol] + H [periplasm] → Fe III hydoxamate unloaded [periplasm] + H [cytosol]

42. Fe III hydroxamate unloaded secretion extracellular (FE3HOXUtpp)
   Fe III hydoxamate unloaded [periplasm] + H [periplasm] → Fe III hydoxamate unloaded [extra_organism] + H [cytosol]

43. Fe III hydroxamate Fe loading reaction spontaneaous (FE3HOXexs)
   Fe3 + Fe III hydoxamate unloaded → Fe III hydroxamate  (extra_organism)
   Genes: none (spontaneous)

44. Fe III hydroxamate reductase (FE3HOXR2)
   2 Fe III hydroxamate + Reduced FMN → 2 Fe III hydoxamate unloaded + 2 Fe2 + FMN + 2 H  (cytosol)

45. Fe III hydroxamate reductase (FE3HOXR3)
   2 Fe III hydroxamate + Reduced riboflavin → 2 Fe III hydoxamate unloaded + Riboflavin + 2 Fe2 + 2 H  (cytosol)

46. ferrichrome transport via ABC system periplasm (FECRMabcpp), EC 3.6.3.34
   H2O [cytosol] + Ferrichrome [periplasm] + ATP [cytosol] → Phosphate [cytosol] + H [cytosol] + Ferrichrome [cytosol] + ADP [cytosol]
   Genes: fhuB [b0153] and fhuC [b0151] and fhuD [b0152]

47. Ferrichrome reductase (FECRMR1)
   2 Ferrichrome + Flavin adenine dinucleotide reduced → 2 Ferrichrome minus Fe III + Flavin adenine dinucleotide oxidized + 2 Fe2 + 2 H  (cytosol)

48. ferrichrome minus Fe secretion to periplasm (FECRMUtpp)
   H [periplasm] + Ferrichrome minus Fe III [cytosol] → Ferrichrome minus Fe III [periplasm] + H [cytosol]

49. ferrichrome minus Fe secretion to extracellular (FECRMUtex)
   Ferrichrome minus Fe III [periplasm] + H [periplasm] → H [cytosol] + Ferrichrome minus Fe III [extra_organism]

50. ferrichrome Fe III loading reaction spontaneous (FECRMexs)
   Ferrichrome minus Fe III + Fe3 → Ferrichrome  (extra_organism)
   Genes: none (spontaneous)

51. Ferrichrome reductase (FECRMR2)
   2 Ferrichrome + Reduced FMN → 2 Ferrichrome minus Fe III + 2 Fe2 + FMN + 2 H  (cytosol)

52. Ferrichrome reductase (FECRMR3)
   Reduced riboflavin + 2 Ferrichrome → Riboflavin + 2 Ferrichrome minus Fe III + 2 Fe2 + 2 H  (cytosol)

53. Fe enterobactin transport via ABC system periplasm (FEENTERabcpp), EC 3.6.3.34
   H2O [cytosol] + ATP [cytosol] + Fe enterobactin [periplasm] → Fe enterobactin [cytosol] + Phosphate [cytosol] + H [cytosol] + ADP [cytosol]
   Genes: fepB [b0592] and fepC [b0588] and fepD [b0590] and fepG [b0589]

54. Enterochelin Esterase Fe containing (ENTERES2)
   Fe enterobactin + 3 H2O → Fe3 + 3 2 3 dihydroxybenzoylserine + 3 H  (cytosol)
   Genes: fes [b0585]

55. Fe enterobactin reduction Fe III unloading (FEENTERR1)
   2 Fe enterobactin + Flavin adenine dinucleotide reduced → 2 Enterochelin + Flavin adenine dinucleotide oxidized + 2 Fe2 + 2 H  (cytosol)

56. Enterochelin Esterase (ENTERES), EC 3.1.1
   Enterochelin + 3 H2O → 3 2 3 dihydroxybenzoylserine + 3 H  (cytosol)
   Genes: fes [b0585]

57. Fe enterobactin reduction Fe III unloading (FEENTERR2)
   2 Fe enterobactin + Reduced FMN → 2 Enterochelin + 2 Fe2 + FMN + 2 H  (cytosol)

58. Fe enterobactin reduction Fe III unloading (FEENTERR3)
   2 Fe enterobactin + Reduced riboflavin → Riboflavin + 2 Enterochelin + 2 Fe2 + 2 H  (cytosol)

59. enterochelin transport secretion periplasm (FEENTERtex)
   H [periplasm] + Enterochelin [periplasm] → Enterochelin [extra_organism] + H [cytosol]

60. enterobactin Fe III binding spontaneous (FEENTERexs)
   Enterochelin + Fe3 → Fe enterobactin  (extra_organism)
   Genes: none (spontaneous)

61. ferroxamine transport via ABC system periplasm (FEOXAMabcpp)
   H2O [cytosol] + ATP [cytosol] + ferroxamine [periplasm] → Phosphate [cytosol] + H [cytosol] + ADP [cytosol] + ferroxamine [cytosol]
   Genes: fhuB [b0153] and fhuC [b0151] and fhuD [b0152]

62. ferroxamine reductase (FEOXAMR1)
   2 ferroxamine + Flavin adenine dinucleotide reduced → Flavin adenine dinucleotide oxidized + 2 Fe2 + 2 ferroxamine minus Fe 3 + 2 H  (cytosol)

63. ferroxamine minus Fe3 secretion to periplasm (FEOXAMUtpp)
   H [periplasm] + ferroxamine minus Fe 3 [cytosol] → ferroxamine minus Fe 3 [periplasm] + H [cytosol]

64. ferroxamine minus Fe3 secretion to extracellular (FEOXAMUtex)
   H [periplasm] + ferroxamine minus Fe 3 [periplasm] → H [cytosol] + ferroxamine minus Fe 3 [extra_organism]

65. ferroxamine Fe3 loading reaction spontaneous (FEOXAMexs)
   Fe3 + ferroxamine minus Fe 3 → ferroxamine  (extra_organism)
   Genes: none (spontaneous)

66. ferroxamine reductase (FEOXAMR2)
   2 ferroxamine + Reduced FMN → 2 Fe2 + FMN + 2 ferroxamine minus Fe 3 + 2 H  (cytosol)

67. ferroxamine reductase (FEOXAMR3)
   Reduced riboflavin + 2 ferroxamine → Riboflavin + 2 Fe2 + 2 H + 2 ferroxamine minus Fe 3  (cytosol)

68. Hydrogen sulfide oxidation (H2SO)
   Hydrogen sulfide + 2 O2 → Sulfate + 2 H  (cytosol)

69. Mercury Hg2 ABC transporter periplasm (HG2abcpp)
   Hg2 [cytosol] + ATP [cytosol] + H2O [cytosol] → H [cytosol] + Phosphate [cytosol] + Hg2 [periplasm] + ADP [cytosol]
   Genes: zntA [b3469]

70. mercury Hg2 transport out via proton antiport periplasm (HG2t3pp)
   H [periplasm] + Hg2 [cytosol] → Hg2 [periplasm] + H [cytosol]
   Genes: fieF [b3915]

71. magnesium Mg2 transport inout via proton antiport periplasm (MG2t3_2pp)
   2 H [cytosol] + magnesium [periplasm] ⇌ magnesium [cytosol] + 2 H [periplasm]

72. magnesium 2 transport in via diffusion (MG2tpp)
   magnesium [periplasm] → magnesium [cytosol]
   Genes: corA [b3816]

73. Magnesium Mg2 ABC transporter ubtake periplasm (MG2uabcpp), EC 3.6.3.2
   H2O [cytosol] + ATP [cytosol] + magnesium [periplasm] → Phosphate [cytosol] + magnesium [cytosol] + H [cytosol] + ADP [cytosol]
   Genes: mgtA [b4242]

74. molybdate transport via ABC system periplasm (MOBDabcpp), EC 3.6.3.29
   H2O [cytosol] + Molybdate [periplasm] + ATP [cytosol] → Molybdate [cytosol] + Phosphate [cytosol] + H [cytosol] + ADP [cytosol]
   Genes: (cysA [b2422] and cysP [b2425] and cysU [b2424] and cysW [b2423]) or (modA [b0763] and modB [b0764] and modC [b0765]) or (cysA [b2422] and cysU [b2424] and cysW [b2423] and sbp [b3917])

75. nitrious oxide transport diffusion (N2Otpp)
   Nitrous oxide [periplasm] ⇌ Nitrous oxide [cytosol]
   Genes: none (spontaneous)

76. sodium proton antiporter HNA is 15 periplasm (NAt3_1p5pp)
   3 H [periplasm] + 2 Sodium [cytosol] → 2 Sodium [periplasm] + 3 H [cytosol]
   Genes: nhaB [b1186]

77. sodium proton antiporter HNA is 2 periplasm (NAt3_2pp)
   2 H [periplasm] + Sodium [cytosol] → Sodium [periplasm] + 2 H [cytosol]
   Genes: nhaA [b0019]

78. sodium transport out via proton antiport cytoplasm to periplasm (NAt3pp)
   H [periplasm] + Sodium [cytosol] → Sodium [periplasm] + H [cytosol]
   Genes: mdfA [b0842] or chaA [b1216]

79. ammonia reversible transport periplasm (NH4tpp)
   Ammonium [periplasm] ⇌ Ammonium [cytosol]
   Genes: amtB [b0451] (can also be spontaneous)

80. NO transport diffusion (NOtpp)
   Nitric oxide [periplasm] ⇌ Nitric oxide [cytosol]
   Genes: none (spontaneous)

81. o2 transport via diffusion periplasm (O2tpp)
   O2 [periplasm] ⇌ O2 [cytosol]
   Genes: none (spontaneous)

82. phosphate reversible transport via symport periplasm (PIt2rpp)
   H [periplasm] + Phosphate [periplasm] ⇌ Phosphate [cytosol] + H [cytosol]
   Genes: pitB [b2987] or pitA [b3493]

83. phosphate transport via ABC system uptake periplasm (PIuabcpp), EC 3.6.3.27
   H2O [cytosol] + ATP [cytosol] + Phosphate [periplasm] → 2 Phosphate [cytosol] + H [cytosol] + ADP [cytosol]
   Genes: pstA [b3726] and pstB [b3725] and pstC [b3727] and pstS [b3728]

84. SO2 transport via diffusion periplasm (SO2tpp)
   sulfur dioxide [periplasm] ⇌ sulfur dioxide [cytosol]
   Genes: none (spontaneous)

85. sulfate transport via ABC system periplasm (SULabcpp), EC 3.6.3.25
   H2O [cytosol] + ATP [cytosol] + Sulfate [periplasm] → Phosphate [cytosol] + Sulfate [cytosol] + H [cytosol] + ADP [cytosol]
   Genes: (cysA [b2422] and cysU [b2424] and cysW [b2423] and sbp [b3917]) or (modA [b0763] and modB [b0764] and modC [b0765]) or (cysA [b2422] and cysP [b2425] and cysU [b2424] and cysW [b2423])

86. thiosulfate transport via ABC system periplasm (TSULabcpp), EC 3.6.3.25
   H2O [cytosol] + ATP [cytosol] + Thiosulfate [periplasm] → Thiosulfate [cytosol] + Phosphate [cytosol] + H [cytosol] + ADP [cytosol]
   Genes: (cysA [b2422] and cysP [b2425] and cysU [b2424] and cysW [b2423]) or (cysA [b2422] and cysU [b2424] and cysW [b2423] and sbp [b3917])

87. tungstate transport via ABC system periplasm (TUNGSabcpp), EC 3.6.3.55
   H2O [cytosol] + ATP [cytosol] + tungstate [periplasm] → tungstate [cytosol] + Phosphate [cytosol] + H [cytosol] + ADP [cytosol]
   Genes: modA [b0763] and modB [b0764] and modC [b0765]

88. Cadmium Cd2 ABC transporter periplasm (CD2abcpp), EC 3.6.3.3, 3.6.3.46
   H2O [cytosol] + ATP [cytosol] + Cadmium [cytosol] → Cadmium [periplasm] + Phosphate [cytosol] + H [cytosol] + ADP [cytosol]
   Genes: zntA [b3469]

89. cadmium 2 transport in via permease no H (CD2tpp)
   Cadmium [periplasm] → Cadmium [cytosol]
   Genes: zupT [b3040]

90. cadmium Cd2 transport out via proton antiport periplasm (CD2t3pp)
   Cadmium [cytosol] + H [periplasm] → Cadmium [periplasm] + H [cytosol]
   Genes: zitB [b0752] or fieF [b3915]

91. Potassium ABC transporter periplasm (Kabcpp), EC 3.6.3.10, 3.6.3.12
   H2O [cytosol] + potassium [periplasm] + ATP [cytosol] → potassium [cytosol] + Phosphate [cytosol] + H [cytosol] + ADP [cytosol]
   Genes: kdpA [b0698] and kdpB [b0697] and kdpC [b0696]

92. potassium transport out via proton antiport periplasm (Kt3pp)
   potassium [cytosol] + H [periplasm] → potassium [periplasm] + H [cytosol]
   Genes: kefB [b3350] or kefC [b0047] or chaA [b1216] or mdfA [b0842]

93. potassium transport in via proton symport periplasm (Kt2pp)
   potassium [periplasm] + H [periplasm] → potassium [cytosol] + H [cytosol]
   Genes: kch [b1250] or (sapD [b1291] and trkA [b3290] and trkG [b1363]) or kup [b3747] or (sapD [b1291] and trkA [b3290] and trkH [b3849])

94. manganese Mn2 transport out via proton antiport periplasm (MN2t3pp)
   Mn2 [cytosol] + H [periplasm] → H [cytosol] + Mn2 [periplasm]
   Genes: fieF [b3915] or zitB [b0752]

95. manganese transport in via permease no H (MN2tpp)
   Mn2 [periplasm] → Mn2 [cytosol]
   Genes: zupT [b3040]

96. Nickle Ni2 ABC transporter periplasm (NI2abcpp), EC 3.6.3.24
   H2O [cytosol] + ATP [cytosol] + nickel [cytosol] → nickel [periplasm] + Phosphate [cytosol] + H [cytosol] + ADP [cytosol]
   Genes: zntA [b3469]

97. nickel 2 transport in via permease no H (NI2tpp)
   nickel [periplasm] → nickel [cytosol]
   Genes: corA [b3816]

98. nickle Ni2 transport out via proton antiport periplasm (NI2t3pp)
   nickel [cytosol] + H [periplasm] → nickel [periplasm] + H [cytosol]
   Genes: fieF [b3915] or zitB [b0752]

99. nickel transport via ABC system uptake periplasm (NI2uabcpp), EC 3.6.3.24
   H2O [cytosol] + nickel [periplasm] + ATP [cytosol] → Phosphate [cytosol] + H [cytosol] + ADP [cytosol] + nickel [cytosol]
   Genes: mgtA [b4242] or (nikA [b3476] and nikB [b3477] and nikC [b3478] and nikD [b3479] and nikE [b3480])

100. nitrite transport in via proton symport reversible periplasm (NO2t2rpp)
   Nitrite [periplasm] + H [periplasm] ⇌ H [cytosol] + Nitrite [cytosol]
   Genes: narK [b1223] or nirC [b3367]

101. nitrate transport in via nitrite antiport periplasm (NO3t7pp)
   Nitrite [cytosol] + Nitrate [periplasm] → Nitrite [periplasm] + Nitrate [cytosol]
   Genes: narK [b1223] or narU [b1469]

102. Zinc Zn2 ABC transporter periplasm (ZN2abcpp), EC 3.6.3.5
   H2O [cytosol] + Zinc [cytosol] + ATP [cytosol] → Phosphate [cytosol] + H [cytosol] + ADP [cytosol] + Zinc [periplasm]
   Genes: zntA [b3469]

103. zinc transport in via permease no H (ZN2tpp)
   Zinc [periplasm] → Zinc [cytosol]
   Genes: zupT [b3040]

104. zinc Zn2 transport out via proton antiport periplasm (ZN2t3pp)
   Zinc [cytosol] + H [periplasm] → H [cytosol] + Zinc [periplasm]
   Genes: zitB [b0752] or fieF [b3915]

105. zinc Zn2 transport via ABC system periplasm (ZNabcpp), EC 3.6.3.5
   H2O [cytosol] + Zinc [periplasm] + ATP [cytosol] → Zinc [cytosol] + Phosphate [cytosol] + H [cytosol] + ADP [cytosol]
   Genes: znuA [b1857] and znuB [b1859] and znuC [b1858]